One subsystem of P1_D10 (Mvgnu/glyclact), a genome-scale metabolic model of an organism or community that the file does not name: 18 reactions and 35 genes.
The model file names no subsystems; reactions are grouped by the subsystem or pathway that their identifiers have in BiGG, VMH, KEGG or MetaCyc, so a group may be only a fragment of its pathway.

reaction | equation | compartment | EC | gene rule | PMID
Acetate kinase | Acetate + ATP ⇌ Acetyl phosphate + ADP | cytosol | 2.7.2.1, 2.7.2.15 | AAFPMBHG_01550 or AAFPMBHG_02850 or AAFPMBHG_04225 | -
Phosphotransacetylase | Acetyl-CoA + Phosphate ⇌ Acetyl phosphate + CoA | cytosol | 2.3.1.8 | AAFPMBHG_00576 or AAFPMBHG_02849 | -
Acetyl-CoA synthetase | Acetate + ATP + CoA → Acetyl-CoA + AMP + Diphosphate | cytosol | 6.2.1.1 | AAFPMBHG_03465 | -
Acetaldehyde dehydrogenase (acetylating) | Acetaldehyde + CoA + NAD+ ⇌ Acetyl-CoA + H+ + NADH | cytosol | 1.2.1.10 | AAFPMBHG_00579 or AAFPMBHG_02446 or AAFPMBHG_02755 or AAFPMBHG_03517 | -
Alcohol dehydrogenase (ethanol) | Ethanol + NAD+ ⇌ Acetaldehyde + H+ + NADH | cytosol | 1.1.1.1, 1.1.1.71 | AAFPMBHG_00581 or AAFPMBHG_02446 or AAFPMBHG_02653 or AAFPMBHG_02755 or AAFPMBHG_03894 | -
Aldose reductase (acetol) | Acetol cytosol + H+ + NADPH → (S)-Propane-1,2-diol + NADP+ | cytosol | - | AAFPMBHG_00823 | -
(S)-Malate:(acceptor) oxidoreductase | FAD + L-Malate → FADH2 + Oxaloacetate | cytosol | 1.1.5.4 | AAFPMBHG_02581 | -
Oxaloacetate decarboxylase | H+ + Oxaloacetate → CO2 + Pyruvate | cytosol | 1.1.1.38, 1.1.1.40, 4.1.1.3 | AAFPMBHG_04224 | -
D3AIBT | D-3-Amino-isobutanoate + Pyruvate ⇌ 2-Methyl-3-oxopropanoate + L-Alanine | cytosol | - | - | -
D-lactate dehydrogenase | D-Lactate + NAD+ ⇌ H+ + NADH + Pyruvate | cytosol | 1.1.1.28 | AAFPMBHG_01166 or AAFPMBHG_04651 | -
Pyruvate formate lyase | CoA + Pyruvate → Acetyl-CoA + Formate | cytosol | 2.3.1.54 | AAFPMBHG_04804 or (AAFPMBHG_00158 and AAFPMBHG_00159) or (AAFPMBHG_00159 and AAFPMBHG_00391) or (AAFPMBHG_00159 and AAFPMBHG_01551) or (AAFPMBHG_01673 and AAFPMBHG_03303) or (AAFPMBHG_01955 and AAFPMBHG_01956) or (AAFPMBHG_00158 and AAFPMBHG_00159 and AAFPMBHG_00391) | -
Pyruvate flavodoxin oxidoreductase | CoA + Flavodoxin (oxidized) - obsolete + H+ + Pyruvate → Acetyl-CoA + CO2 + Flavodoxin (reduced) - obsolete | cytosol | 1.2.7.-, 1.2.7.1 | (AAFPMBHG_01169 and AAFPMBHG_03350) or (AAFPMBHG_01169 and AAFPMBHG_03831) | -
Pyruvate decarboxylase | H+ + Pyruvate → Acetaldehyde + CO2 | cytosol | 4.1.1.1 | AAFPMBHG_02252 | -
Sodium transport out via ABC system | ATP [cytosol] + H2O [cytosol] + Sodium [cytosol] → ADP [cytosol] + H+ [cytosol] + Sodium [extracellular space] + Phosphate [cytosol] | several | 3.6.3.15, 3.6.3.7 | AAFPMBHG_02093 | -
GLYCS_I | Reduced glutathione + Methylglyoxal → (R)-S-Lactoylglutathione | cytosol | - | AAFPMBHG_03583 | -
GLYCS_II | H2O + (R)-S-Lactoylglutathione → Reduced glutathione + H+ + L-Lactate | cytosol | - | AAFPMBHG_03740 | -
MLG | Reduced glutathione + H+ + Methylglyoxal → S-lactoyl-glutathione | cytosol | - | AAFPMBHG_03193 | -
SLGH | H2O + S-lactoyl-glutathione → Reduced glutathione + 2 H+ + D-Lactate | cytosol | - | AAFPMBHG_03583 | -

Subsystem: Pyruvate metabolism